One subsystem of AGORA2 Bacillus nov ERR2221302, a genome-scale metabolic model of Bacillus nov ERR2221302, version 2.01: 11 reactions and 17 genes.

reaction | equation | compartment | EC | gene rule | PMID
(R)-3-Hydroxybutanoyl-CoA:NADP+ oxidoreductase | (R)-3-hydroxybutanoyl-CoA(4-) + Nicotinamide adenine dinucleotide phosphate <=> Acetoacetyl-CoA + proton + Nicotinamide adenine dinucleotide phosphate - reduced | cytosol | - | ERR2221302.contigs.RAST.CDS.5085 | -
Formate Dehydrogenase | Formate + Nicotinamide adenine dinucleotide => Carbon dioxide + Nicotinamide adenine dinucleotide - reduced | cytosol | 1.2.1.2 | (ERR2221302.contigs.RAST.CDS.1951 or ERR2221302.contigs.RAST.CDS.1850) or (ERR2221302.contigs.RAST.CDS.1952 or ERR2221302.contigs.RAST.CDS.1847) | -
glu-L[c]:ferredoxin oxidoreductase (transaminating) | Oxidized ferredoxin + 2 L-glutamate <=> 2-Oxoglutarate + Reduced ferredoxin + L-glutamine | cytosol | 1.4.7.1 | ERR2221302.contigs.RAST.CDS.48 | -
Glyoxylate synthase, reversible | Coenzyme A + proton + L-malate <=> Acetyl-CoA + glyoxylate + Water | cytosol | 2.3.3.9 | ERR2221302.contigs.RAST.CDS.4581 | -
Glyoxylate Oxidase | glyoxylate + Water + Nicotinamide adenine dinucleotide => 2 proton + Nicotinamide adenine dinucleotide - reduced + oxalate(2-) | cytosol | - | ERR2221302.contigs.RAST.CDS.5116 or ERR2221302.contigs.RAST.CDS.1831 | -
Glycolate dehydrogenase (NAD) | glyoxylate + proton + Nicotinamide adenine dinucleotide - reduced => glycolate + Nicotinamide adenine dinucleotide | cytosol | 1.1.1.26 | (ERR2221302.contigs.RAST.CDS.4986 or ERR2221302.contigs.RAST.CDS.6399) and (ERR2221302.contigs.RAST.CDS.4986 or ERR2221302.contigs.RAST.CDS.6399) | -
Glycolate oxidase | glycolate + O2 => glyoxylate + Hydrogen peroxide | cytosol | 1.1.3.15 | unknown gene and ERR2221302.contigs.RAST.CDS.5105 | -
Glycolate Dehydrogenase (NADP) | glyoxylate + proton + Nicotinamide adenine dinucleotide phosphate - reduced => glycolate + Nicotinamide adenine dinucleotide phosphate | cytosol | 1.1.1.79 | (ERR2221302.contigs.RAST.CDS.4986 or ERR2221302.contigs.RAST.CDS.6399) and (ERR2221302.contigs.RAST.CDS.6399 or ERR2221302.contigs.RAST.CDS.4986) | -
Phosphoglycolate Phosphatase | 2-phosphonatoglycolate(3-) + Water => glycolate + hydrogenphosphate | cytosol | 3.1.3.18 | ERR2221302.contigs.RAST.CDS.2185 or ERR2221302.contigs.RAST.CDS.2184 or ERR2221302.contigs.RAST.CDS.211 or ERR2221302.contigs.RAST.CDS.4359 | -
tartronate semialdehyde reductase irreversible | 2-Hydroxy-3-oxopropanoate + proton + Nicotinamide adenine dinucleotide - reduced => D-glycerate + Nicotinamide adenine dinucleotide | cytosol | - | ERR2221302.contigs.RAST.CDS.2560 | -
tartronate semialdehyde reductase, NADP | 2-Hydroxy-3-oxopropanoate + proton + Nicotinamide adenine dinucleotide phosphate - reduced <=> D-glycerate + Nicotinamide adenine dinucleotide phosphate | cytosol | 1.1.1.60 | ERR2221302.contigs.RAST.CDS.2560 | -

Genes: ERR2221302.contigs.RAST.CDS.5085, ERR2221302.contigs.RAST.CDS.1951, ERR2221302.contigs.RAST.CDS.1850, ERR2221302.contigs.RAST.CDS.1952, ERR2221302.contigs.RAST.CDS.1847, ERR2221302.contigs.RAST.CDS.48, ERR2221302.contigs.RAST.CDS.5116, ERR2221302.contigs.RAST.CDS.1831, ERR2221302.contigs.RAST.CDS.4581, ERR2221302.contigs.RAST.CDS.4986, ERR2221302.contigs.RAST.CDS.6399, ERR2221302.contigs.RAST.CDS.5105, ERR2221302.contigs.RAST.CDS.2185, ERR2221302.contigs.RAST.CDS.2184, ERR2221302.contigs.RAST.CDS.211, ERR2221302.contigs.RAST.CDS.4359, ERR2221302.contigs.RAST.CDS.2560

Subsystem: Glyoxylate and dicarboxylate metabolism